iCN718 strain model 470.773: Intracellular source/sink
Organism: Acinetobacter baumannii strain 470.773
1 reaction.

Boundary reactions, cytosol, enters the system: Acyl carrier protein.